Path2Models BMID000000142221: Nicotinate and nicotinamide metabolism
Organism: Corynebacterium pseudotuberculosis (strain 1002)
12 reactions and 7 genes.
The model assigns no subsystems; reactions are grouped by the KEGG pathway of their KEGG reaction, so a group may be only a fragment of its pathway. Arrows are two-way because the pipeline did not curate directions.

1. Nicotinamide amidohydrolase, EC 3.5.1.19
   H2O + nicotinamide ⇌ NH4(+) + nicotinate  (intracellular)
   Genes: Cp1002_1639

2. Nicotinate D-ribonucleoside:orthophosphate ribosyltransferase, EC 2.4.2.1
   H(+) + nicotinate + alpha-D-ribose 1-phosphate(2-) ⇌ beta-D-ribosylnicotinate + phosphate  (intracellular)
   Genes: Cp1002_0160

3. Nicotinate D-ribonucleotide:diphosphate phosphoribosyltransferase, EC 2.4.2.11
   H(+) + nicotinate + 5-phosphoribosyl diphosphate ⇌ diphosphate(3-) + nicotinate beta-D-ribonucleotide  (intracellular)
   Genes: Cp1002_1662

4. Deamino-NAD+ nucleotidohydrolase, EC 3.6.1.22, 3.6.1.9
   H2O + deamido-NAD(2-) ⇌ 2 H(+) + AMP + nicotinate beta-D-ribonucleotide  (intracellular)
   Genes: Cp1002_0544

5. ATP:nicotinamide-nucleotide adenylyltransferase, EC 2.7.7.1, 2.7.7.18
   H(+) + nicotinate beta-D-ribonucleotide + ATP ⇌ diphosphate(3-) + deamido-NAD(2-)  (intracellular)
   Genes: Cp1002_1577

6. deamido-NAD+:ammonia ligase (AMP-forming), EC 6.3.1.5, 6.3.5.1
   H(+) + diphosphate(3-) + AMP + NAD(+) ⇌ NH4(+) + ATP + deamido-NAD(2-)  (intracellular)
   Genes: Cp1002_1679

7. Deamido-NAD+:L-glutamine amido-ligase (AMP-forming), EC 6.3.1.5, 6.3.5.1
   H2O + ATP + deamido-NAD(2-) + L-glutamine zwitterion ⇌ H(+) + diphosphate(3-) + AMP + NAD(+) + L-glutamate  (intracellular)
   Genes: Cp1002_1679

8. NAD+ phosphohydrolase, EC 3.6.1.22, 3.6.1.9, 6.5.1.2
   H2O + NAD(+) ⇌ 2 H(+) + AMP + beta-nicotinamide D-ribonucleotide  (intracellular)
   Genes: Cp1002_0544

9. ATP:nicotinamide-nucleotide adenylyltransferase, EC 2.7.7.1, 2.7.7.18
   H(+) + ATP + beta-nicotinamide D-ribonucleotide ⇌ diphosphate(3-) + NAD(+)  (intracellular)
   Genes: Cp1002_1577

10. ATP:NAD+ 2'-phosphotransferase, EC 2.7.1.23
   H(+) + NADP(+) + ADP ⇌ ATP + NAD(+)  (intracellular)
   Genes: Cp1002_0960

11. NADPH:NAD+ oxidoreductase, EC 1.6.1.1, 1.6.1.2
   NADPH + NAD(+) ⇌ NADH(2-) + NADP(+)  (intracellular)
   Genes: Cp1002_0960

12. N-Ribosylnicotinamide:orthophosphate ribosyltransferase, EC 2.4.2.1
   H(+) + nicotinamide + alpha-D-ribose 1-phosphate(2-) ⇌ beta-nicotinamide D-riboside + phosphate  (intracellular)
   Genes: Cp1002_0160